filtered-Reactions.tbl (DriesClose/Validation-PaRMMoSaHN): UDP-N-acetyl-D-glucosamine biosynthesis I
Organism: an organism or community that the file does not name
7 reactions and 4 genes.

reaction | equation | compartment | EC | gene rule | PMID
D-glucose-6-phosphate aldose-ketose-isomerase | D-glucose-6-phosphate <-> D-fructose-6-phosphate | cytosol | 5.3.1.9 | OCPOBL_16605 or OCPOBL_20340 | -
L-glutamine:D-fructose-6-phosphate isomerase (deaminating) | L-Glutamine + D-fructose-6-phosphate <-> L-Glutamate + D-Glucosamine phosphate | cytosol | 2.6.1.16, 5.3.1.19 | OCPOBL_27280 | -
L-glutamine:D-fructose-6-phosphate isomerase (deaminating) | L-Glutamine + 6-O-phosphonato-beta-D-fructofuranose <-> L-Glutamate + D-Glucosamine phosphate | cytosol | 2.6.1.16, 5.3.1.19 | OCPOBL_27280 | -
D-Glucosamine 1-phosphate 1,6-phosphomutase | D-Glucosamine1-phosphate <-> D-Glucosamine phosphate | cytosol | 5.4.2.10 | OCPOBL_27330 | -
beta-D-Glucose 6-phosphate ketol-isomerase | beta-D-Glucose 6-phosphate <-> D-fructose-6-phosphate | cytosol | 5.3.1.9 | OCPOBL_16605 or OCPOBL_20340 | -
alpha-D-Glucose 6-phosphate ketol-isomerase | D-glucose-6-phosphate <-> beta-D-Glucose 6-phosphate | cytosol | 5.3.1.9 | OCPOBL_16605 or OCPOBL_20340 | -
alpha-D-Glucose 6-phosphate ketol-isomerase | 6-O-phosphonato-alpha-D-glucopyranose <-> 6-O-phosphonato-beta-D-fructofuranose | cytosol | 5.3.1.9 | OCPOBL_16605 or OCPOBL_20340 | -